One subsystem of rc_C_griseus (natJimenez/eukaryo_methods), a genome-scale metabolic model of an organism or community that the file does not name: 23 reactions and 36 genes.
The model file names no subsystems; reactions are grouped by the subsystem or pathway that their identifiers have in BiGG, VMH, KEGG or MetaCyc, so a group may be only a fragment of its pathway.

1. thiopurine S-methyltransferase, EC 2.1.1.67
   S-adenosyl-L-methionine + Thiopurines → S-adenosyl-L-homocysteine + H+ + Thiopurine-Methylethers  (system)
   Genes: EGV95566.1

2. capecitabine hydrolase, EC 3.1.1.1
   Capecitabine + H2O → 5'-Deoxy-5-fluorocytidine + CO2 + pentan-1-ol  (system)

3. R08225, EC 1.14.14.-
   [Reduced NADPH---hemoprotein reductase] + Tegafur + oxygen → [Oxidized NADPH---hemoprotein reductase] + Succinic aldehyde + 5-fluorouracil + H2O  (system)
   Genes: EGW14145.1 or EGW12818.1 or EGW06424.1 or EGW06426.1 or EGW12817.1 or EGW06420.1

4. 5,6-dihydro-5-fluorouracil:NADP+ 5-oxidoreductase, EC 1.3.1.2
   5-fluorouracil + NADPH + H+ → 5,6-Dihydro-5-fluorouracil + NADP+  (system)
   Genes: EGV99370.1

5. 5,6-dihydro-5-fluorouracil amidohydrolase, EC 3.5.2.2
   5,6-Dihydro-5-fluorouracil + H2O → alpha-Fluoro-beta-ureidopropionic acid  (system)
   Genes: EGW05796.1 or EGW10854.1 or EGV96262.1 or EGW06357.1

6. alpha-fluoro-beta-ureidopropionic acid amidohydrolase, EC 3.5.1.6
   alpha-Fluoro-beta-ureidopropionic acid + H2O → ammonia + alpha-Fluoro-beta-alanine + CO2  (system)
   Genes: EGW12144.1

7. 5-fluorouridine:phosphate alpha-D-ribosyltransferase, EC 2.4.2.3
   5-fluorouracil + alpha-D-ribose-1-phosphate ⇌ phosphoric acid + 5-fluorouridine  (system)
   Genes: EGW07226.1 or EGV98568.1

8. ATP:5-fluorouridine 5'-phosphotransferase, EC 2.7.1.48
   ATP + 5-fluorouridine → ADP + 5-fluorouridine 5'-monophosphate  (system)
   Genes: EGW11089.1 or EGW11091.1 or EGV92919.1 or EGW11821.1 or EGW08974.1

9. 5-fluorouridine monophosphate:diphosphate phospho-alpha-D-ribosyl-transferase, EC 2.4.2.10
   5-fluorouracil + 5-phospho-alpha-D-ribose 1-diphosphate → 5-fluorouridine 5'-monophosphate + diphosphate  (system)
   Genes: EGV96405.1

10. ATP:5-fluorodeoxyuridine 5'-phosphotransferase, EC 2.7.1.21
   ATP + 5-Fluorodeoxyuridine → ADP + 5-Fluorodeoxyuridine monophosphate  (system)
   Genes: EGV97892.1

11. 6-mercaptopurin:oxygen oxidoreductase, EC 1.17.3.2
   6-mercaptopurine + 2 oxygen + 2 H2O → 6-Thiourate + 2 hydrogen peroxide  (system)
   Genes: EGV99450.1 or EGW09293.1 or EGW11977.1 or EGW11978.1

12. inosine triphosphate pyrophosphatase, EC 3.6.1.66
   6-Mercaptopurine ribonucleoside triphosphate + H2O → 6-Thioinosine-5'-monophosphate + diphosphate  (system)
   Genes: EGV92428.1

13. 6-thioinosine 5'-monophosphate:NAD+ oxidoreductase, EC 1.1.1.205
   6-Thioinosine-5'-monophosphate + NAD+ + H2O → 6-Thioxanthine 5'-monophosphate + NADH + H+  (system)
   Genes: EGW10487.1 or EGV98171.1

14. 6-thioxanthine 5'-monophosphate:L-glutamine amido-ligase (AMP-forming), EC 6.3.5.2
   ATP + 6-Thioxanthine 5'-monophosphate + L-glutamine + H2O → AMP + 6-Thioguanosine monophosphate + L-glutamate + diphosphate  (system)
   Genes: EGV93559.1

15. acetyl-CoA: isoniazid N-acetyltransferase, EC 2.3.1.5
   acetyl-CoA + isoniazid → N-Acetylisoniazid + coenzyme A  (system)
   Genes: EGW13872.1 or EGW13873.1

16. N-acetylisoniazid amidohydrolase, EC 3.1.1.1, 3.5.1.-
   N-Acetylisoniazid + H2O → Isonicotinic acid + Acetylhydrazine  (system)

17. acetyl-CoA:acetylhydrazine N-acetyltransferase, EC 2.3.1.5
   acetyl-CoA + Acetylhydrazine → N,N'-Diacetylhydrazine + coenzyme A  (system)
   Genes: EGW13872.1 or EGW13873.1

18. isoniazid amidohydrolase, EC 3.1.1.1, 3.5.1.-
   isoniazid + H2O → Isonicotinic acid + hydrazine  (system)

19. R08255, EC 3.1.1.1
   irinotecan + H2O → SN-38 + 1,4'-Bipiperidine-1'-carboxylic acid  (system)

20. R08259, EC 2.4.1.17
   SN-38 + UDP-alpha-D-glucuronate → SN-38G + UDP  (system)

21. SN38 glucuronide glucuronosohydrolase, EC 3.2.1.31
   SN-38G + H2O → D-Glucuronate + SN-38  (system)
   Genes: EGW12667.1

22. R08257, EC 1.14.14.-
   2 [Reduced NADPH---hemoprotein reductase] + irinotecan + 2 oxygen → 2 [Oxidized NADPH---hemoprotein reductase] + NPC + glutaraldehyde + 2 H2O  (system)
   Genes: EGV99122.1 or EGV96296.1 or EGV93386.1

23. R08258, EC 3.1.1.1
   NPC + H2O → SN-38 + 4-Amino-1-piperidinecarboxylic acid  (system)

Genes: EGV95566.1, EGW14145.1, EGW12818.1, EGW06424.1, EGW06426.1, EGW12817.1, EGW06420.1, EGV99370.1, EGW05796.1, EGW10854.1, EGV96262.1, EGW06357.1, EGW12144.1, EGW07226.1, EGV98568.1, EGV96405.1, EGW11089.1, EGW11091.1, EGV92919.1, EGW11821.1, EGW08974.1, EGV97892.1, EGV99450.1, EGW09293.1, EGW11977.1, EGW11978.1, EGW10487.1, EGV98171.1, EGV92428.1, EGV93559.1, EGW13872.1, EGW13873.1, EGV99122.1, EGV96296.1, EGV93386.1, EGW12667.1

Subsystem: Drug metabolism - other enzymes